# Metabolic pathways - Borreliella bissettii (part 1 of 2)
KEGG pathway bbs01100
Organism: Borreliella bissettii (Prokaryotes > Bacteria > Spirochaetota > Borreliella)
Derived from the reference map by orthology, which does not show that the pathway is active here.
Only part of this genome's gene assignments is listed here.
Class: Pathway map

Glycolysis, core module involving three-carbon compounds (module M00002, complete in this genome)
Step 1: Glycerone phosphate <=> D-Glyceraldehyde 3-phosphate. D-Glyceraldehyde 3-phosphate <=> Glycerone phosphate (R01015, EC 5.3.1.1). Catalysed by triosephosphate isomerase (TIM): tpiA (BbiDN127_0054).
Step 2: D-Glyceraldehyde 3-phosphate <=> 3-Phospho-D-glyceroyl phosphate. D-Glyceraldehyde 3-phosphate + Orthophosphate + NAD+ <=> 3-Phospho-D-glyceroyl phosphate + NADH + H+ (R01061, EC 1.2.1.12). Catalysed by glyceraldehyde 3-phosphate dehydrogenase (phosphorylating): gap (BbiDN127_0056).
Step 3: 3-Phospho-D-glyceroyl phosphate <=> 3-Phospho-D-glycerate. ATP + 3-Phospho-D-glycerate <=> ADP + 3-Phospho-D-glyceroyl phosphate (R01512, EC 2.7.2.3). Catalysed by phosphoglycerate kinase: pgk (BbiDN127_0055).
Step 4: 3-Phospho-D-glycerate <=> 2-Phospho-D-glycerate. 2-Phospho-D-glycerate <=> 3-Phospho-D-glycerate (R01518, EC 5.4.2.11). Catalysed by 2,3-bisphosphoglycerate-dependent phosphoglycerate mutase: gpmA (BbiDN127_0669).
Step 5: 2-Phospho-D-glycerate <=> Phosphoenolpyruvate. 2-Phospho-D-glycerate <=> Phosphoenolpyruvate + H2O (R00658, EC 4.2.1.11). Catalysed by enolase 1/2/3: eno (BbiDN127_0334).
Step 6: Phosphoenolpyruvate <=> Pyruvate. ATP + Pyruvate <=> ADP + Phosphoenolpyruvate (R00200, EC 2.7.1.40). Catalysed by pyruvate kinase: pyk (BbiDN127_0345).

Pyrimidine ribonucleotide biosynthesis, UMP => UDP/UTP,CDP/CTP (module M00052, complete in this genome)
Step 1: UMP <=> UDP. ATP + UMP <=> ADP + UDP (R00158, EC 2.7.4.22). Catalysed by uridylate kinase: BbiDN127_0574.
Step 2: UDP <=> UTP. ATP + UDP <=> ADP + UTP (R00156, EC 2.7.4.6). Catalysed by nucleoside-diphosphate kinase: ndk (BbiDN127_0469).
Step 3: UTP <=> CTP. ATP + UTP + Ammonia <=> ADP + Orthophosphate + CTP (R00571, EC 6.3.4.2). Catalysed by CTP synthase: pyrG (BbiDN127_0578). Alternatively: ATP + UTP + L-Glutamine + H2O <=> ADP + Orthophosphate + CTP + L-Glutamate (R00573, EC 6.3.4.2). Catalysed by CTP synthase: pyrG.
Step 4: CTP <=> CDP. ATP + CDP <=> ADP + CTP (R00570, EC 2.7.4.6). Catalysed by nucleoside-diphosphate kinase: ndk.

Pentose phosphate pathway, oxidative phase, glucose-6P => ribulose-5P (module M00006, complete in this genome)
Step 1: beta-D-Glucose 6-phosphate <=> D-Glucono-1,5-lactone 6-phosphate. beta-D-Glucose 6-phosphate + NADP+ <=> D-Glucono-1,5-lactone 6-phosphate + NADPH + H+ (R02736, EC 1.1.1.363, 1.1.1.49). Catalysed by glucose-6-phosphate 1-dehydrogenase: zwf (BbiDN127_0647). Alternatively: beta-D-Glucose 6-phosphate + NAD+ <=> D-Glucono-1,5-lactone 6-phosphate + NADH + H+ (R10907, EC 1.1.1.363). Catalysed by glucose-6-phosphate 1-dehydrogenase: zwf.
Step 2: D-Glucono-1,5-lactone 6-phosphate <=> 6-Phospho-D-gluconate. D-Glucono-1,5-lactone 6-phosphate + H2O <=> 6-Phospho-D-gluconate (R02035, EC 3.1.1.31). Catalysed by 6-phosphogluconolactonase: pgl (BbiDN127_0222).
Step 3: 6-Phospho-D-gluconate <=> D-Ribulose 5-phosphate. 6-Phospho-D-gluconate + NADP+ <=> D-Ribulose 5-phosphate + CO2 + NADPH + H+ (R01528, EC 1.1.1.44). Catalysed by 6-phosphogluconate dehydrogenase: gnd (BbiDN127_0563). Alternatively: 6-Phospho-D-gluconate + NAD+ <=> D-Ribulose 5-phosphate + CO2 + NADH + H+ (R10221, EC 1.1.1.343). Catalysed by 6-phosphogluconate dehydrogenase: gnd.

Coenzyme A biosynthesis, pantothenate => CoA (module M00120, complete in this genome)
Step 1: Pantothenate <=> D-4'-Phosphopantothenate. ATP + Pantothenate <=> ADP + D-4'-Phosphopantothenate (R03018, EC 2.7.1.33). Catalysed by type III pantothenate kinase: BbiDN127_0527.
Step 2: D-4'-Phosphopantothenate <=> (R)-4'-Phosphopantothenoyl-L-cysteine. CTP + D-4'-Phosphopantothenate + L-Cysteine <=> CMP + Diphosphate + (R)-4'-Phosphopantothenoyl-L-cysteine (R04231, EC 6.3.2.5). Catalysed by phosphopantothenoylcysteine decarboxylase / phosphopantothenate---cysteine ligase: coaBC (BbiDN127_0828).
Step 3: (R)-4'-Phosphopantothenoyl-L-cysteine <=> Pantetheine 4'-phosphate. (R)-4'-Phosphopantothenoyl-L-cysteine <=> Pantetheine 4'-phosphate + CO2 (R03269, EC 4.1.1.36). Catalysed by phosphopantothenoylcysteine decarboxylase / phosphopantothenate---cysteine ligase: coaBC.
Step 4: Pantetheine 4'-phosphate <=> Dephospho-CoA. ATP + Pantetheine 4'-phosphate <=> Diphosphate + Dephospho-CoA (R03035, EC 2.7.7.3). Catalysed by pantetheine-phosphate adenylyltransferase: coaD (BbiDN127_0712).
Step 5: Dephospho-CoA <=> CoA. ATP + Dephospho-CoA <=> ADP + CoA (R00130, EC 2.7.1.24). Catalysed by dephospho-CoA kinase: coaE (BbiDN127_0549).

Phosphate acetyltransferase-acetate kinase pathway, acetyl-CoA => acetate (module M00579, complete in this genome)
Step 1: Acetyl-CoA <=> Acetyl phosphate. Acetyl-CoA + Orthophosphate <=> CoA + Acetyl phosphate (R00230, EC 2.3.1.8). Catalysed by phosphate acetyltransferase: pta (BbiDN127_0593).
Step 2: Acetyl phosphate <=> Acetate. ATP + Acetate <=> ADP + Acetyl phosphate (R00315, EC 2.7.2.1). Catalysed by acetate kinase: ackA (BbiDN127_0631).

Glycolysis (Embden-Meyerhof pathway), glucose => pyruvate (module M00001, partly present)
Step 1: alpha-D-Glucose <=> alpha-D-Glucose 6-phosphate. Reaction R01786 or R02189 or R09085.
Step 2: alpha-D-Glucose 6-phosphate <=> D-Fructose 6-phosphate (R13199, EC 5.3.1.9). Catalysed by glucose-6-phosphate isomerase: BbiDN127_0742.
Step 3: D-Fructose 6-phosphate <=> D-Fructose 1,6-bisphosphate. ATP + D-Fructose 6-phosphate <=> ADP + D-Fructose 1,6-bisphosphate (R00756, EC 2.7.1.11). Catalysed by 6-phosphofructokinase 1: pfk6 (BbiDN127_0739).
Step 4: D-Fructose 1,6-bisphosphate <=> Glycerone phosphate + D-Glyceraldehyde 3-phosphate (R01068, EC 4.1.2.13). Catalysed by fructose-bisphosphate aldolase, class II: fbaA (BbiDN127_0447).
Step 5: Glycerone phosphate <=> D-Glyceraldehyde 3-phosphate. Reaction R01015 (tpiA), as in step 1 of module M00002.
Step 6: D-Glyceraldehyde 3-phosphate <=> 3-Phospho-D-glyceroyl phosphate. Reaction R01061 (gap), as in step 2 of module M00002.
Step 7: 3-Phospho-D-glyceroyl phosphate <=> 3-Phospho-D-glycerate. Reaction R01512 (pgk), as in step 3 of module M00002.
Step 8: 3-Phospho-D-glycerate <=> 2-Phospho-D-glycerate. Reaction R01518 (gpmA), as in step 4 of module M00002.
Step 9: 2-Phospho-D-glycerate <=> Phosphoenolpyruvate. Reaction R00658 (eno), as in step 5 of module M00002.
Step 10: Phosphoenolpyruvate <=> Pyruvate. Reaction R00200 (pyk), as in step 6 of module M00002.

Pentose phosphate pathway (Pentose phosphate cycle) (module M00004, partly present)
Step 1: beta-D-Glucose 6-phosphate <=> D-Glucono-1,5-lactone 6-phosphate. Reaction R02736 (zwf), as in step 1 of module M00006. Alternatively: Reaction R10907 (zwf), as in step 1 of module M00006.
Step 2: D-Glucono-1,5-lactone 6-phosphate <=> 6-Phospho-D-gluconate. Reaction R02035 (pgl), as in step 2 of module M00006.
Step 3: 6-Phospho-D-gluconate <=> D-Ribulose 5-phosphate. Reaction R01528 (gnd), as in step 3 of module M00006. Alternatively: Reaction R10221 (gnd), as in step 3 of module M00006.
Step 4: D-Ribulose 5-phosphate <=> D-Xylulose 5-phosphate. Reaction R01529.
Step 5: From the product of step 3: D-Ribulose 5-phosphate <=> D-Ribose 5-phosphate. D-Ribose 5-phosphate <=> D-Ribulose 5-phosphate (R01056, EC 5.3.1.6). Catalysed by ribose 5-phosphate isomerase A: rpiA (BbiDN127_0668).
Step 6: D-Ribose 5-phosphate + D-Xylulose 5-phosphate <=> Sedoheptulose 7-phosphate + D-Glyceraldehyde 3-phosphate. Reaction R01641.
Step 7: Sedoheptulose 7-phosphate + D-Glyceraldehyde 3-phosphate <=> D-Erythrose 4-phosphate + D-Fructose 6-phosphate. Reaction R08575.
Step 8: D-Erythrose 4-phosphate + D-Xylulose 5-phosphate <=> D-Fructose 6-phosphate + D-Glyceraldehyde 3-phosphate. Reaction R01067.
Step 9: D-Fructose 6-phosphate <=> alpha-D-Glucose 6-phosphate. Reaction R13199 (BbiDN127_0742), as in step 2 of module M00001.
Step 10: alpha-D-Glucose 6-phosphate <=> beta-D-Glucose 6-phosphate (R02739, EC 5.3.1.9). Catalysed by glucose-6-phosphate isomerase: BbiDN127_0742.

C5 isoprenoid biosynthesis, mevalonate pathway (module M00095, partly present)
Step 1: Acetyl-CoA <=> Acetoacetyl-CoA. 2 Acetyl-CoA <=> CoA + Acetoacetyl-CoA (R00238, EC 2.3.1.9). Catalysed by acetyl-CoA C-acetyltransferase: thlA (BbiDN127_0108).
Step 2: Acetoacetyl-CoA + Acetyl-CoA <=> (S)-3-Hydroxy-3-methylglutaryl-CoA. (S)-3-Hydroxy-3-methylglutaryl-CoA + CoA <=> Acetyl-CoA + H2O + Acetoacetyl-CoA (R01978, EC 2.3.3.10). Catalysed by hydroxymethylglutaryl-CoA synthase: BbiDN127_0694.
Step 3: (S)-3-Hydroxy-3-methylglutaryl-CoA <=> (R)-Mevalonate. Reaction R02082.
Step 4: (R)-Mevalonate <=> (R)-5-Phosphomevalonate. ATP + (R)-Mevalonate <=> ADP + (R)-5-Phosphomevalonate (R02245, EC 2.7.1.36). Catalysed by mevalonate kinase: mvk (BbiDN127_0699).
Step 5: (R)-5-Phosphomevalonate <=> (R)-5-Diphosphomevalonate. ATP + (R)-5-Phosphomevalonate <=> ADP + (R)-5-Diphosphomevalonate (R03245, EC 2.7.4.2). Catalysed by phosphomevalonate kinase: BbiDN127_0698.
Step 6: (R)-5-Diphosphomevalonate <=> Isopentenyl diphosphate. ATP + (R)-5-Diphosphomevalonate <=> ADP + Orthophosphate + Isopentenyl diphosphate + CO2 (R01121, EC 4.1.1.33). Catalysed by diphosphomevalonate decarboxylase: mvaD (BbiDN127_0697).
Step 7: Isopentenyl diphosphate <=> Dimethylallyl diphosphate (R01123, EC 5.3.3.2). Catalysed by isopentenyl-diphosphate Delta-isomerase: fni (BbiDN127_0695).

Guanine ribonucleotide biosynthesis, IMP => GDP,GTP (module M00050, partly present)
Step 1: IMP <=> Xanthosine 5'-phosphate. IMP + NAD+ + H2O <=> Xanthosine 5'-phosphate + NADH + H+ (R01130, EC 1.1.1.205). Catalysed by IMP dehydrogenase: guaB (BbiDN127_B0017).
Step 2: Xanthosine 5'-phosphate <=> GMP. ATP + Xanthosine 5'-phosphate + Ammonia <=> AMP + Diphosphate + GMP (R01230, EC 6.3.5.2). Catalysed by GMP synthase (glutamine-hydrolysing): guaA (BbiDN127_B0018). Alternatively: ATP + Xanthosine 5'-phosphate + L-Glutamine + H2O <=> AMP + Diphosphate + GMP + L-Glutamate (R01231, EC 6.3.5.2). Catalysed by GMP synthase (glutamine-hydrolysing): guaA.
Step 3: GMP <=> GDP. Reaction R00332.
Step 4: GDP <=> GTP. ATP + GDP <=> ADP + GTP (R00330, EC 2.7.4.6). Catalysed by nucleoside-diphosphate kinase: ndk.

Deoxyribonucleotide biosynthesis, ADP/GDP/CDP/UDP => dATP/dGTP/dCTP/dUTP (module M00053, partly present)
Step 1: ADP <=> dADP. Reaction R02017.
Step 2: dADP <=> dATP. ATP + dADP <=> ADP + dATP (R01137, EC 2.7.4.6). Catalysed by nucleoside-diphosphate kinase: ndk.
Step 3: New starting compound: GDP <=> dGDP. Reaction R02019.
Step 4: dGDP <=> dGTP. ATP + dGDP <=> ADP + dGTP (R01857, EC 2.7.4.6). Catalysed by nucleoside-diphosphate kinase: ndk.
Step 5: New starting compound: CDP <=> dCDP. Reaction R02024.
Step 6: dCDP <=> dCTP. ATP + dCDP <=> ADP + dCTP (R02326, EC 2.7.4.6). Catalysed by nucleoside-diphosphate kinase: ndk.
Step 7: New starting compound: UDP <=> dUDP. Reaction R02018.
Step 8: dUDP <=> dUTP. ATP + dUDP <=> ADP + dUTP (R02331, EC 2.7.4.6). Catalysed by nucleoside-diphosphate kinase: ndk.

Pyrimidine deoxyribonucleotide biosynthesis, UDP => dTTP (module M00938, partly present)
Step 1: UDP <=> dUDP. Reaction R02018.
Step 2: dUDP <=> dUTP. Reaction R02331 (ndk), as in step 8 of module M00053.
Step 3: dUTP <=> dUMP. Reaction R02100.
Step 4: dUMP <=> dTMP. 5,10-Methylenetetrahydrofolate + dUMP + NADPH + H+ <=> Tetrahydrofolate + dTMP + NADP+ (R06613, EC 2.1.1.148). Catalysed by thymidylate synthase (FAD): thyX (BbiDN127_A0070).
Step 5: dTMP <=> dTDP. ATP + dTMP <=> ADP + dTDP (R02094, EC 2.7.4.9). Catalysed by dTMP kinase: tmk (BbiDN127_0809).
Step 6: dTDP <=> dTTP. ATP + dTDP <=> ADP + dTTP (R02093, EC 2.7.4.6). Catalysed by nucleoside-diphosphate kinase: ndk.

C1-unit interconversion, prokaryotes (module M00140, partly present)
Step 1: Tetrahydrofolate <=> 5,10-Methylenetetrahydrofolate. 5,10-Methylenetetrahydrofolate + Glycine + H2O <=> Tetrahydrofolate + L-Serine (R00945, EC 2.1.2.1). Catalysed by glycine hydroxymethyltransferase: glyA (BbiDN127_0605).
Step 2: 5,10-Methylenetetrahydrofolate <=> 5,10-Methenyltetrahydrofolate. 5,10-Methylenetetrahydrofolate + NADP+ <=> 5,10-Methenyltetrahydrofolate + NADPH (R01220, EC 1.5.1.5). Catalysed by methylenetetrahydrofolate dehydrogenase (NADP+) / methenyltetrahydrofolate cyclohydrolase: folD (BbiDN127_0026).
Step 3: 5,10-Methenyltetrahydrofolate <=> 10-Formyltetrahydrofolate. 5,10-Methenyltetrahydrofolate + H2O <=> 10-Formyltetrahydrofolate + H+ (R01655, EC 3.5.4.9). Catalysed by methylenetetrahydrofolate dehydrogenase (NADP+) / methenyltetrahydrofolate cyclohydrolase: folD.
Step 4: 10-Formyltetrahydrofolate <=> Tetrahydrofolate. Reaction R00943.

Cysteine biosynthesis, methionine => cysteine (module M00609, partly present)
Step 1: L-Methionine <=> S-Adenosyl-L-methionine. Orthophosphate + Diphosphate + S-Adenosyl-L-methionine <=> ATP + L-Methionine + H2O (R00177, EC 2.5.1.6). Catalysed by S-adenosylmethionine synthetase: metK (BbiDN127_0371).
Step 2: S-Adenosyl-L-methionine <=> S-Adenosyl-L-homocysteine. Reaction R10404.
Step 3: S-Adenosyl-L-homocysteine <=> S-Ribosyl-L-homocysteine. S-Adenosyl-L-homocysteine + H2O <=> S-Ribosyl-L-homocysteine + Adenine (R00194, EC 3.2.2.9). Catalysed by adenosylhomocysteine nucleosidase: mtnN (BbiDN127_0370), mtnN (BbiDN127_0592), mtnN (BbiDN127_I0031).
Step 4: S-Ribosyl-L-homocysteine <=> L-Homocysteine. S-Ribosyl-L-homocysteine <=> (S)-4,5-Dihydroxypentane-2,3-dione + L-Homocysteine (R01291, EC 4.4.1.21). Catalysed by S-ribosylhomocysteine lyase: BbiDN127_0372.
Step 5: L-Homocysteine <=> L-Cystathionine. Reaction R10305.
Step 6: L-Cystathionine <=> L-Cysteine. Reaction R01001.

Adenine ribonucleotide biosynthesis, IMP => ADP,ATP (module M00049, partly present)
Step 1: IMP <=> N6-(1,2-Dicarboxyethyl)-AMP. Reaction R01135.
Step 2: N6-(1,2-Dicarboxyethyl)-AMP <=> AMP. Reaction R01083.
Step 3: AMP <=> ADP. ATP + AMP <=> 2 ADP (R00127, EC 2.7.4.3). Catalysed by adenylate kinase: BbiDN127_0413.
Step 4: ADP <=> ATP. ATP + NDP <=> ADP + Nucleoside triphosphate (R00331, EC 2.7.4.6). Catalysed by nucleoside-diphosphate kinase: ndk.

UDP-Glc biosynthesis, Glc => UDP-Glc (module M00549, partly present)
Step 1: alpha-D-Glucose <=> alpha-D-Glucose 6-phosphate. Reaction R01786 or R02189.
Step 2: alpha-D-Glucose 6-phosphate <=> D-Glucose 1-phosphate. D-Glucose 1-phosphate <=> alpha-D-Glucose 6-phosphate (R00959, EC 5.4.2.2). Catalysed by phosphoglucomutase: BbiDN127_0004.
Step 3: D-Glucose 1-phosphate <=> UDP-glucose. UTP + D-Glucose 1-phosphate <=> Diphosphate + UDP-glucose (R00289, EC 2.7.7.9). Catalysed by UTP--glucose-1-phosphate uridylyltransferase: BbiDN127_0003, gtaB (BbiDN127_0206).

GDP-Man biosynthesis, Fru-6P => GDP-Man (module M01000, partly present)
Step 1: D-Fructose 6-phosphate <=> D-Mannose 6-phosphate. D-Mannose 6-phosphate <=> D-Fructose 6-phosphate (R00772, EC 5.3.1.8). Catalysed by mannose-6-phosphate isomerase: manA (BbiDN127_0404).
Step 2: D-Mannose 6-phosphate <=> D-Mannose 1-phosphate (R01818, EC 5.4.2.8). Catalysed by phosphomannomutase: BbiDN127_0850.
Step 3: D-Mannose 1-phosphate <=> GDP-mannose. Reaction R00885.

Further reactions
  3-Oxohexanoyl-CoA <=> Butanoyl-CoA + Acetyl-CoA. Acetyl-CoA + Butanoyl-CoA <=> CoA + 3-Oxohexanoyl-CoA (R01177, EC 2.3.1.9). Catalysed by acetyl-CoA C-acetyltransferase: thlA.
  D-Erythrose 4-phosphate + Glycerone phosphate <=> Sedoheptulose 1,7-bisphosphate. Sedoheptulose 1,7-bisphosphate <=> Glycerone phosphate + D-Erythrose 4-phosphate (R01829, EC 4.1.2.13). Catalysed by fructose-bisphosphate aldolase, class II: fbaA.
  5'-Methylthioadenosine <=> 5-Methylthio-D-ribose. 5'-Methylthioadenosine + H2O <=> Adenine + 5-Methylthio-D-ribose (R01401, EC 3.2.2.9). Catalysed by adenosylhomocysteine nucleosidase: mtnN.
  5'-Methylthioadenosine <=> S-Methyl-5-thio-D-ribose 1-phosphate. 5'-Methylthioadenosine + Orthophosphate <=> Adenine + S-Methyl-5-thio-D-ribose 1-phosphate (R01402, EC 2.4.2.28). Catalysed by purine-nucleoside/S-methyl-5'-thioadenosine phosphorylase / adenosine deaminase: BbiDN127_0473.
  L-Glutamate <=> L-Glutamyl-tRNA(Glu). tRNA(Glu) + L-Glutamate + ATP <=> L-Glutamyl-tRNA(Glu) + Diphosphate + AMP (R05578, EC 6.1.1.17). Catalysed by glutamyl-tRNA synthetase: gltX (BbiDN127_0367).
  2-Phosphoglycolate <=> Glycolate. 2-Phosphoglycolate + H2O <=> Glycolate + Orthophosphate (R01334, EC 3.1.3.18). Catalysed by phosphoglycolate phosphatase: BbiDN127_0687.
  Guanosine <=> alpha-D-Ribose 1-phosphate. Guanosine + Orthophosphate <=> Guanine + alpha-D-Ribose 1-phosphate (R02147, EC 2.4.2.1). Catalysed by purine-nucleoside/S-methyl-5'-thioadenosine phosphorylase / adenosine deaminase: BbiDN127_0473.
  Nicotinate D-ribonucleotide <=> Deamino-NAD+. ATP + Nicotinate D-ribonucleotide <=> Diphosphate + Deamino-NAD+ (R03005, EC 2.7.7.18). Catalysed by nicotinate-nucleotide adenylyltransferase: nadD (BbiDN127_0797).
  Deamino-NAD+ <=> NAD+. ATP + Deamino-NAD+ + L-Glutamine + H2O <=> AMP + Diphosphate + NAD+ + L-Glutamate (R00257, EC 6.3.5.1). Catalysed by NAD+ synthase (glutamine-hydrolysing): nadE (BbiDN127_0524).
  Anthraniloyl-CoA <=> 2-Methylquinolin-4-ol. Anthraniloyl-CoA + 2 Malonyl-CoA <=> 2-Methylquinolin-4-ol + 3 CO2 + 3 CoA (R12049, EC 2.3.1.-). Catalysed by acyl carrier protein: acpP (BbiDN127_0714).
  Adenosine <=> Inosine. Adenosine + H2O <=> Inosine + Ammonia (R01560, EC 3.5.4.4). Catalysed by purine-nucleoside/S-methyl-5'-thioadenosine phosphorylase / adenosine deaminase: BbiDN127_0473.
  Inosine <=> Hypoxanthine. Inosine + Orthophosphate <=> Hypoxanthine + alpha-D-Ribose 1-phosphate (R01863, EC 2.4.2.1). Catalysed by purine-nucleoside/S-methyl-5'-thioadenosine phosphorylase / adenosine deaminase: BbiDN127_0473.
  Thiamin monophosphate <=> Thiamine. Thiamin monophosphate + H2O <=> Thiamine + Orthophosphate (R02135, EC 3.1.3.100). Catalysed by ribosome biogenesis GTPase / thiamine phosphate phosphatase: rsgA (BbiDN127_0098).
  UDP-N-acetyl-alpha-D-glucosamine <=> UDP-N-acetyl-3-(1-carboxyvinyl)-D-glucosamine. Phosphoenolpyruvate + UDP-N-acetyl-alpha-D-glucosamine <=> UDP-N-acetyl-3-(1-carboxyvinyl)-D-glucosamine + Orthophosphate (R00660, EC 2.5.1.7). Catalysed by UDP-N-acetylglucosamine 1-carboxyvinyltransferase: murA (BbiDN127_0478).
  UDP-N-acetyl-3-(1-carboxyvinyl)-D-glucosamine <=> UDP-N-acetylmuramate. UDP-N-acetylmuramate + NAD+ <=> UDP-N-acetyl-3-(1-carboxyvinyl)-D-glucosamine + NADH + H+ (R03191, EC 1.3.1.98). Catalysed by UDP-N-acetylmuramate dehydrogenase: murB (BbiDN127_0602).
  UDP-N-acetyl-3-(1-carboxyvinyl)-D-glucosamine <=> UDP-N-acetylmuramate. UDP-N-acetylmuramate + NADP+ <=> UDP-N-acetyl-3-(1-carboxyvinyl)-D-glucosamine + NADPH + H+ (R03192, EC 1.3.1.98). Catalysed by UDP-N-acetylmuramate dehydrogenase: murB.
  Carbamoyl phosphate <=> L-Citrulline. Carbamoyl phosphate + L-Ornithine <=> Orthophosphate + L-Citrulline (R01398, EC 2.1.3.3). Catalysed by ornithine carbamoyltransferase: argF (BbiDN127_0858).
  sn-Glycerol 3-phosphate <=> 1-Acyl-sn-glycerol 3-phosphate. sn-Glycerol 3-phosphate + Acyl-CoA <=> 1-Acyl-sn-glycerol 3-phosphate + CoA (R00851, EC 2.3.1.15). Catalysed by glycerol-3-phosphate O-acyltransferase: BbiDN127_0325.
  1-Acyl-sn-glycerol 3-phosphate <=> Phosphatidate. Phosphatidate + CoA <=> 1-Acyl-sn-glycerol 3-phosphate + Acyl-CoA (R02241, EC 2.3.1.51). Catalysed by 1-acyl-sn-glycerol-3-phosphate acyltransferase: BbiDN127_0037.
  Phosphatidate <=> CDP-diacylglycerol. CTP + Phosphatidate <=> Diphosphate + CDP-diacylglycerol (R01799, EC 2.7.7.41). Catalysed by phosphatidate cytidylyltransferase: BbiDN127_0118.
  Starch <=> D-Glucose 1-phosphate. Starch + Orthophosphate <=> Amylose + D-Glucose 1-phosphate (R02111, EC 2.4.1.1). Catalysed by 4-alpha-glucanotransferase: malQ (BbiDN127_0163).
  D-Glucose 1-phosphate <=> D-Glucose 6-phosphate (R08639, EC 5.4.2.2). Catalysed by phosphoglucomutase: BbiDN127_0004.
  UDP-glucuronate <=> UDP-D-galacturonate (R01385, EC 5.1.3.6). Catalysed by UDP-glucuronate 4-epimerase: BbiDN127_0446.
  Hexadecanoic acid <=> Palmitoyl-CoA. ATP + Hexadecanoic acid + CoA <=> AMP + Palmitoyl-CoA + Diphosphate (R01280, EC 6.2.1.3). Catalysed by long-chain-fatty-acid---CoA ligase: BbiDN127_0136, BbiDN127_0597.
  D-Ribose 5-phosphate <=> 5-Phospho-alpha-D-ribose 1-diphosphate. ATP + D-Ribose 5-phosphate <=> AMP + 5-Phospho-alpha-D-ribose 1-diphosphate (R01049, EC 2.7.6.1). Catalysed by ribose-phosphate pyrophosphokinase: prs (BbiDN127_0546).
  CoA <=> Acyl-carrier protein. CoA + Apo-[acyl-carrier protein] <=> Adenosine 3',5'-bisphosphate + Acyl-carrier protein (R01625, EC 2.7.8.7). Catalysed by holo-[acyl-carrier protein] synthase: BbiDN127_0010.
  Propanoyl-CoA <=> Propanoyl phosphate. Propanoyl-CoA + Orthophosphate <=> Propanoyl phosphate + CoA (R00921, EC 2.3.1.8). Catalysed by phosphate acetyltransferase: pta.
  L-Glutamate <=> D-Glutamate (R00260, EC 5.1.1.3). Catalysed by glutamate racemase: murI (BbiDN127_0099).
  Pyridoxine <=> Pyridoxine phosphate. ATP + Pyridoxine <=> ADP + Pyridoxine phosphate (R01909, EC 2.7.1.35). Catalysed by pyridoxine kinase: BbiDN127_0782.
  alpha-D-Ribose 1,2-cyclic phosphate 5-phosphate <=> D-Ribose 1,5-bisphosphate. alpha-D-Ribose 1,2-cyclic phosphate 5-phosphate + H2O <=> D-Ribose 1,5-bisphosphate (R10205, EC 3.1.4.55). Catalysed by phosphoribosyl 1,2-cyclic phosphate phosphodiesterase: BbiDN127_0532.
  Acetyl phosphate <=> Acetate. Acetyl phosphate + H2O <=> Acetate + Orthophosphate (R00317, EC 3.6.1.7). Catalysed by acylphosphatase: BbiDN127_B0001.
